AGORA 1.03 Fusobacterium mortiferum ATCC 9817: Lipopolysaccharide biosynthesis
Organism: Fusobacterium mortiferum ATCC 9817
18 reactions and 21 genes.

reaction | equation | compartment | EC | gene rule | PMID
HEPK2: LPS heptose kinase II (LPS core synthesis) | ATP + heptosyl-phospho-heptosyl-heptosyl-kdo2-lipidA -> ADP + H+ + phospho-heptosyl-phospho-heptosyl-heptosyl-kdo2-lipidA | cytosol | - | 469616.3.peg.2305 or 469616.3.peg.558 | -
KDOPSr: 3-deoxy-D-manno-octulosonic-acid 8-phosphate synthease, reversible | D-Arabinose 5-phosphate + H2O + Phosphoenolpyruvate <-> 3-Deoxy-D-manno-octulosonate 8-phosphate + phosphate | cytosol | - | 469616.3.peg.2130 | -
KDOPP: 3-deoxy-manno-octulosonate-8-phosphatase | H2O + 3-Deoxy-D-manno-octulosonate 8-phosphate -> 3-Deoxy-D-manno-2-octulosonate + phosphate | cytosol | 3.1.3.45 | 469616.3.peg.60 | -
KDOCT2: 3-deoxy-manno-octulosonate cytidylyltransferase | CTP + 3-Deoxy-D-manno-2-octulosonate -> CMP-3-deoxy-D-manno-octulosonate + Diphosphate | cytosol | 2.7.7.38 | 469616.3.peg.1117 | -
CDOSKT: 3-deoxy-D-manno-octulosonic acid transferase | CMP-3-deoxy-D-manno-octulosonate + KDO-lipid IV(A) <-> CMP + H+ + KDO(2)-lipid IV(A) | cytosol | - | 469616.3.peg.420 and 469616.3.peg.421 | -
EDTXS1: Endotoxin Synthesis (lauroyl transferase) | Dodecanoyl-ACP (n-C12:0ACP) + KDO(2)-lipid IV(A) -> acyl carrier protein + KDO(2)-lipid IV(A) with laurate | cytosol | 2.3.1.241 | 469616.3.peg.921 | -
MOAT: 3-deoxy-D-manno-octulosonic acid transferase | CMP-3-deoxy-D-manno-octulosonate + 2,3,23-Tetrakis(beta-hydroxymyristoyl)-D-glucosaminyl-1,6-beta-D-glucosamine 1,4-bisphosphate -> CMP + H+ + KDO-lipid IV(A) | cytosol | 2.4.99.12 | 469616.3.peg.420 and 469616.3.peg.421 | -
S7PIr: sedoheptulose 7-phosphate isomerase (reversible) | Sedoheptulose 7-phosphate <-> D-Glycero-D-manno-heptose 7-phosphate | cytosol | - | 469616.3.peg.1068 | -
GMHEPK: D-glycero-D-manno-heptose 7-phosphate kinase | ATP + D-Glycero-D-manno-heptose 7-phosphate -> ADP + D-Glycero-D-manno-heptose 1,7-bisphosphate + H+ | cytosol | - | 469616.3.peg.2200 or 469616.3.peg.363 | -
GMHEPPA: D-glycero-D-manno-heptose 1,7-bisphosphate phosphatase | D-Glycero-D-manno-heptose 1,7-bisphosphate + H2O -> D-Glycero-D-manno-heptose 1-phosphate + phosphate | cytosol | - | 469616.3.peg.2320 | -
GMHEPAT: D-glycero-D-manno-hepose 1-phosphate adenyltransferase | ATP + D-Glycero-D-manno-heptose 1-phosphate + H+ -> ADP-D-glycero-D-manno-heptose + Diphosphate | cytosol | 2.7.7.70 | 469616.3.peg.2200 or 469616.3.peg.363 | -
AGMHE: ADP-D-glycero-D-manno-heptose epimerase | ADP-D-glycero-D-manno-heptose -> ADP-L-glycero-D-manno-heptose | cytosol | 5.1.3.20 | 469616.3.peg.831 | -
HEPT2: heptosyltransferase II (LPS core synthesis) | ADP-L-glycero-D-manno-heptose + heptosyl-kdo2-lipidA -> ADP + H+ + heptosyl-heptosyl-kdo2-lipidA | cytosol | 2 | 469616.3.peg.2303 and 469616.3.peg.2304 and 469616.3.peg.2306 | -
TDPDRRr: dTDP-4-dehydrorhamnose reductase, reversible | dTDP-4-dehydro-6-deoxy-L-mannose(2-) + H+ + NADPH <-> dTDP-L-rhamnose + NADP+ | cytosol | - | 469616.3.peg.1922 | -
UHGADA: UDP-3-O-acetylglucosamine deacetylase | H2O + UDP-3-O-(3-hydroxytetradecanoyl)-N-acetylglucosamine -> acetate + UDP-3-O-(3-hydroxytetradecanoyl)-D-glucosamine | cytosol | 3.5.1.108 | 469616.3.peg.1182 | -
U23GAAT: UDP-3-O-(3-hydroxymyristoyl)glucosamine acyltransferase | (R)-3-Hydroxytetradecanoyl-[acyl-carrier protein] + UDP-3-O-(3-hydroxytetradecanoyl)-D-glucosamine -> acyl carrier protein + H+ + UDP-2,3-bis(3-hydroxytetradecanoyl)glucosamine | cytosol | 2.3.1.191 | 469616.3.peg.168 | -
LPADSS: Lipid A disaccaride synthase | 2,3-Bis(3-hydroxytetradecanoyl)-beta-D-glucosaminyl 1-phosphate + UDP-2,3-bis(3-hydroxytetradecanoyl)glucosamine -> H+ + Lipid A Disaccharide + UDP | cytosol | 2.4.1.182 | 469616.3.peg.1186 | -
TDSK: Tetraacyldisaccharide 4kinase | ATP + Lipid A Disaccharide -> ADP + H+ + 2,3,23-Tetrakis(beta-hydroxymyristoyl)-D-glucosaminyl-1,6-beta-D-glucosamine 1,4-bisphosphate | cytosol | 2.7.1.130 | 469616.3.peg.1327 | -